One subsystem of filtered-Reactions.tbl (DriesClose/Validation-PaRMMoSaHN), a genome-scale metabolic model of an organism or community that the file does not name: 19 reactions and 2 genes.

1. Succinyl-CoA:acetyl-CoA C-acyltransferase, EC 2.3.1.9, 2.3.1.16
   CoA + 3-Oxoadipyl-CoA → Acetyl-CoA + Succinyl-CoA  (cytosol)
   Genes: EABAIN_08110 or EABAIN_09725
   KEGG R00829; MetaNetX MNXR94967

2. acetyl-CoA:propanoyl-CoA 2-C-acetyltransferase, EC 2.3.1.9, 2.3.1.16
   Acetyl-CoA + Propionyl-CoA ⇌ CoA + 2-Methylacetoacetyl-CoA  (cytosol)
   Genes: EABAIN_08110 or EABAIN_09725
   KEGG R00927; MetaNetX MNXR95195

3. butanoyl-CoA:acetyl-CoA C-butanoyltransferase, EC 2.3.1.9, 2.3.1.16
   Acetyl-CoA + Butyryl-CoA ⇌ CoA + 3-Oxohexanoyl-CoA  (cytosol)
   Genes: EABAIN_08110 or EABAIN_09725
   KEGG R01177; MetaNetX MNXR95196

4. Octanoyl-CoA:acetyl-CoA C-acyltransferase, EC 2.3.1.9, 2.3.1.16
   Acetyl-CoA + Octanoyl-CoA ⇌ CoA + 3-Oxodecanoyl-CoA  (cytosol)
   Genes: EABAIN_08110 or EABAIN_09725
   KEGG R03778; MetaNetX MNXR95198

5. myristoyl-CoA:acetylCoA C-myristoyltransferase, EC 2.3.1.9, 2.3.1.16
   Acetyl-CoA + Myristoyl-CoA ⇌ CoA + 3-Oxopalmitoyl-CoA  (cytosol)
   Genes: EABAIN_08110 or EABAIN_09725
   KEGG R03991; MetaNetX MNXR95203

6. Decanoyl-CoA:acetyl-CoA C-acyltransferase, EC 2.3.1.9, 2.3.1.16
   Acetyl-CoA + Decanoyl-CoA ⇌ CoA + 3-Oxododecanoyl-CoA  (cytosol)
   Genes: EABAIN_08110 or EABAIN_09725
   KEGG R04742; MetaNetX MNXR95200

7. Hexanoyl-CoA:acetyl-CoA C-acyltransferase, EC 2.3.1.9, 2.3.1.16
   Acetyl-CoA + Hexanoyl-CoA ⇌ CoA + 3-Oxooctanoyl-CoA  (cytosol)
   Genes: EABAIN_08110 or EABAIN_09725
   KEGG R04747; MetaNetX MNXR109092

8. rxn03796, EC 2.3.1.9, 2.3.1.16
   CoA + Benzoyl acetyl-CoA ⇌ H+ + Acetyl-CoA + Benzoyl-CoA  (cytosol)
   Genes: EABAIN_08110 or EABAIN_09725
   KEGG R05506; MetaNetX MNXR109642

9. Acyl-CoA:acetyl-CoA C-acyltransferase, EC 2.3.1.9, 2.3.1.16
   Acetyl-CoA + Acyl-CoA ⇌ CoA + 3-Oxoacyl-CoA  (cytosol)
   Genes: EABAIN_08110 or EABAIN_09725
   KEGG R00391; MetaNetX MNXR100928

10. Lauroyl-CoA:acetyl-CoA C-acyltransferase, EC 2.3.1.9, 2.3.1.16
   Acetyl-CoA + Lauroyl-CoA ⇌ CoA + 3-Oxotetradecanoyl-CoA  (cytosol)
   Genes: EABAIN_08110 or EABAIN_09725
   KEGG R03858; MetaNetX MNXR95201

11. rxn07681, EC 2.3.1.9, 2.3.1.16
   Acetyl-CoA + OPC6-CoA ⇌ CoA + 3-Oxo-OPC8-CoA  (cytosol)
   Genes: EABAIN_08110 or EABAIN_09725
   KEGG R07891; MetaNetX MNXR111474

12. rxn07685, EC 2.3.1.9, 2.3.1.16
   Acetyl-CoA + OPC4-CoA ⇌ CoA + 3-Oxo-OPC6-CoA  (cytosol)
   Genes: EABAIN_08110 or EABAIN_09725
   KEGG R07895; MetaNetX MNXR111478

13. rxn07689, EC 2.3.1.9, 2.3.1.16
   Acetyl-CoA + (+)-7-Isojasmonic acid CoA ⇌ CoA + 3-Oxo-OPC4-CoA  (cytosol)
   Genes: EABAIN_08110 or EABAIN_09725
   KEGG R07899; MetaNetX MNXR111482

14. rxn07727, EC 2.3.1.9, 2.3.1.16
   Acetyl-CoA + (4Z,7Z,10Z,13Z,16Z,19Z)-Docosahexaenoyl-CoA ⇌ CoA + (6Z,9Z,12Z,15Z,18Z,21Z)-3-Oxotetracosahexa-6,9,12,15,18,21-enoyl-CoA  (cytosol)
   Genes: EABAIN_08110 or EABAIN_09725
   KEGG R07937; MetaNetX MNXR111520

15. rxn07743, EC 2.3.1.9, 2.3.1.16
   Acetyl-CoA + (4Z,7Z,10Z,13Z,16Z)-Docosapentaenoyl-CoA ⇌ CoA + (6Z,9Z,12Z,15Z,18Z)-3-Oxotetracosapenta-6,9,12,15,18-enoyl-CoA  (cytosol)
   Genes: EABAIN_08110 or EABAIN_09725
   KEGG R07953; MetaNetX MNXR111536

16. 7-methyl-3-oxo-6-octenoyl-CoA:acetyl-CoA C-acyltransferase, EC 2.3.1.9, 2.3.1.16
   CoA + 7-Methyl-3-oxo-6-octenoyl-CoA ⇌ Acetyl-CoA + 5-Methylhex-4-enoyl-CoA  (cytosol)
   Genes: EABAIN_08110 or EABAIN_09725
   KEGG R08091; MetaNetX MNXR111670

17. 3-methylcrotonyl-CoA:acetyl-CoA C-acyltransferase, EC 2.3.1.9, 2.3.1.16
   CoA + 5-Methyl-3-oxo-4-hexenoyl-CoA ⇌ H+ + Acetyl-CoA + Dimethylacryloyl-CoA  (cytosol)
   Genes: EABAIN_08110 or EABAIN_09725
   KEGG R08095; MetaNetX MNXR111674

18. acetyl-CoA C-acyltransferase, putative / 3-ketoacyl-CoA thiolase, putative, EC 2.3.1.9, 2.3.1.16
   CoA + 3alpha,7alpha-Dihydroxy-5beta-24-oxocholestanoyl-CoA → Propionyl-CoA + Chenodeoxyglycocholoyl-CoA  (cytosol)
   Genes: EABAIN_08110 or EABAIN_09725

19. 3-ketoacyl-CoA thiolase, EC 2.3.1.9, 2.3.1.16
   CoA + 3-Oxostearoyl-CoA → H+ + Acetyl-CoA + Palmitoyl-CoA  (cytosol)
   Genes: EABAIN_08110 or EABAIN_09725

Genes: EABAIN_08110, EABAIN_09725

Subsystem: fatty acid salvage